Model Exported from COBRA Toolbox (emilpaulitz/PCM): MetaCyc:myo-inositol biosynthesis
Organism: an organism or community that the file does not name
3 reactions and 2 genes.

reaction | equation | compartment | EC | gene rule | PMID
R07324: 1D-myo-inositol-3-phosphate lyase (isomerizing) | D-Glucose 6-phosphate + 0.44695 prot_standard => 1D-myo-Inositol 3-phosphate | chloroplast | 5.5.1.4 | - | -
R01187_EXP_1: 1D-myo-inositol 3-phosphate phosphohydrolase | H2O, water + 1D-myo-Inositol 3-phosphate + 0.0419206 prot_Q94F00 => Orthophosphate + 2 H+, proton + myo-Inositol | chloroplast | 3.1.3.25 | At1g31190 | -
R01187_EXP_2: 1D-myo-inositol 3-phosphate phosphohydrolase | H2O, water + 1D-myo-Inositol 3-phosphate + 0.03963 prot_Q6NPM8 => Orthophosphate + 2 H+, proton + myo-Inositol | chloroplast | 3.1.3.25 | At4g39120 | -